# Nicotinate and nicotinamide metabolism - Paenibacillus sp. FSL R7-0331
KEGG pathway paee00760
Organism: Paenibacillus sp. FSL R7-0331 (Prokaryotes > Bacteria > Bacilli > Paenibacillus)
Derived from the reference map by orthology, which does not show that the pathway is active here.
Class: Metabolism > Metabolism of cofactors and vitamins

[NAD biosynthesis, aspartate => quinolinate => NAD (module M00115, complete in this genome)]
1. L-Aspartate => Iminoaspartate. L-Aspartate + Oxygen <=> Iminoaspartate + Hydrogen peroxide (R00481, EC 1.4.3.16). Catalysed by L-aspartate oxidase: R70331_00310.
2. Iminoaspartate => Quinolinate. Quinolinate + 2 H2O + Orthophosphate <=> Iminoaspartate + Glycerone phosphate (R04292, EC 2.5.1.72). Catalysed by quinolinate synthase: R70331_00305.
3. Quinolinate => Nicotinate D-ribonucleotide. Nicotinate D-ribonucleotide + Diphosphate + CO2 <=> Quinolinate + 5-Phospho-alpha-D-ribose 1-diphosphate (R03348, EC 2.4.2.19). Catalysed by nicotinate-nucleotide pyrophosphorylase (carboxylating): R70331_00315.
4. Nicotinate D-ribonucleotide <=> Deamino-NAD+. ATP + Nicotinate D-ribonucleotide <=> Diphosphate + Deamino-NAD+ (R03005, EC 2.7.7.1, 2.7.7.18). Catalysed by nicotinate-nucleotide adenylyltransferase: nadD (R70331_08460); HTH-type transcriptional regulator, transcriptional repressor of NAD biosynthesis genes: R70331_22100.
5. Deamino-NAD+ => NAD+. ATP + Deamino-NAD+ + Ammonia <=> AMP + Diphosphate + NAD+ (R00189, EC 6.3.1.5). Catalysed by NAD+ synthase: R70331_02620. Alternatively: ATP + Deamino-NAD+ + L-Glutamine + H2O <=> AMP + Diphosphate + NAD+ + L-Glutamate (R00257, EC 6.3.5.1). Catalysed by NAD+ synthase (glutamine-hydrolysing): R70331_21930.

[Further reactions]
* Nicotinate D-ribonucleotide <=> Nicotinate. Nicotinate D-ribonucleotide + Diphosphate + ADP + Orthophosphate <=> Nicotinate + 5-Phospho-alpha-D-ribose 1-diphosphate + ATP + H2O + H+ (R01724, EC 6.3.4.21). Catalysed by nicotinate phosphoribosyltransferase: R70331_17565.
* Nicotinate D-ribonucleotide => Nicotinate D-ribonucleoside. Nicotinate D-ribonucleotide + H2O <=> Nicotinate D-ribonucleoside + Orthophosphate (R03346, EC 3.1.3.5). Catalysed by 2',3'-cyclic-nucleotide 2'-phosphodiesterase / 3'-nucleotidase / 5'-nucleotidase: R70331_09345.
* Nicotinate D-ribonucleoside <=> Nicotinate. Nicotinate D-ribonucleoside + Orthophosphate <=> Nicotinate + alpha-D-Ribose 1-phosphate + H+ (R02295, EC 2.4.2.1). Catalysed by purine-nucleoside phosphorylase: R70331_21095; purine-nucleoside phosphorylase: R70331_16050.
* Deamino-NAD+ => Nicotinate D-ribonucleotide. Deamino-NAD+ + H2O <=> AMP + Nicotinate D-ribonucleotide (R03004, EC 3.6.1.22). Catalysed by NAD+ diphosphatase: R70331_05175, R70331_30490.
* NAD+ => Nicotinamide D-ribonucleotide. NAD+ + H2O <=> AMP + Nicotinamide D-ribonucleotide (R00103, EC 3.6.1.22). Catalysed by NAD+ diphosphatase: R70331_05175, R70331_30490.
* Nicotinamide D-ribonucleotide <=> NAD+. ATP + Nicotinamide D-ribonucleotide <=> Diphosphate + NAD+ (R00137, EC 2.7.7.1, 2.7.7.18). Catalysed by nicotinate-nucleotide adenylyltransferase: nadD; HTH-type transcriptional regulator, transcriptional repressor of NAD biosynthesis genes: R70331_22100.
* NAD+ => NADP+. ATP + NAD+ <=> ADP + NADP+ (R00104, EC 2.7.1.23). Catalysed by NAD+ kinase: ppnK (R70331_26485).
* NAD+ => Nicotinamide. NAD+ + Histone N6-acetyl-L-lysine + H2O <=> Nicotinamide + Histone-L-lysine + O-Acetyl-ADP-ribose + H+ (R10633, EC 2.3.1.286). Catalysed by NAD-dependent protein deacetylase/lipoamidase: R70331_08965.
* NAD+ => Nicotinamide. NAD+ + Protein N6-acetyl-L-lysine + H2O <=> Nicotinamide + Protein lysine + O-Acetyl-ADP-ribose + H+ (R10634, EC 2.3.1.286). Catalysed by NAD-dependent protein deacetylase/lipoamidase: R70331_08965.
* Nicotinamide D-ribonucleotide => Nicotinamide-beta-riboside. Nicotinamide D-ribonucleotide + H2O <=> Nicotinamide-beta-riboside + Orthophosphate (R02323, EC 3.1.3.5). Catalysed by 2',3'-cyclic-nucleotide 2'-phosphodiesterase / 3'-nucleotidase / 5'-nucleotidase: R70331_09345.
* Nicotinamide-beta-riboside <=> Nicotinamide. Nicotinamide-beta-riboside + Orthophosphate <=> Nicotinamide + alpha-D-Ribose 1-phosphate (R02294, EC 2.4.2.1). Catalysed by purine-nucleoside phosphorylase: R70331_21095; purine-nucleoside phosphorylase: R70331_16050.
* Nicotinamide-beta-riboside => Nicotinamide D-ribonucleotide. ATP + Nicotinamide-beta-riboside <=> ADP + Nicotinamide D-ribonucleotide (R02324, EC 2.7.1.22). Catalysed by HTH-type transcriptional regulator, transcriptional repressor of NAD biosynthesis genes: R70331_22100.

[Modules complete in this genome]
* NAD biosynthesis, aspartate => quinolinate => NAD (M00115)
